A KEGG organism pathway
Organism: Enterococcus faecium Aus0085 (Prokaryotes > Bacteria > Bacilli > Enterococcus)
Derived from the reference map by orthology, which does not show that the pathway is active here.

Reaction sequence 1:
1. Glycerone phosphate <=> D-Glyceraldehyde 3-phosphate. D-Glyceraldehyde 3-phosphate <=> Glycerone phosphate (R01015, EC 5.3.1.1). Catalysed by triosephosphate isomerase (TIM): tpiA (EFAU085_02100).
2. D-Glyceraldehyde 3-phosphate <=> 3-Phospho-D-glyceroyl phosphate. D-Glyceraldehyde 3-phosphate + Orthophosphate + NAD+ <=> 3-Phospho-D-glyceroyl phosphate + NADH + H+ (R01061, EC 1.2.1.12). Catalysed by glyceraldehyde 3-phosphate dehydrogenase (phosphorylating): EFAU085_01325, EFAU085_02102.
3. 3-Phospho-D-glyceroyl phosphate <=> 3-Phospho-D-glycerate. ATP + 3-Phospho-D-glycerate <=> ADP + 3-Phospho-D-glyceroyl phosphate (R01512, EC 2.7.2.3). Catalysed by phosphoglycerate kinase: pgk (EFAU085_02101).
4. 3-Phospho-D-glycerate <=> 2-Phospho-D-glycerate. 2-Phospho-D-glycerate <=> 3-Phospho-D-glycerate (R01518, EC 5.4.2.11). Catalysed by 2,3-bisphosphoglycerate-dependent phosphoglycerate mutase: EFAU085_00050, EFAU085_01647.
5. 2-Phospho-D-glycerate <=> Phosphoenolpyruvate. 2-Phospho-D-glycerate <=> Phosphoenolpyruvate + H2O (R00658, EC 4.2.1.11). Catalysed by enolase 1/2/3: eno (EFAU085_02099).
6. Phosphoenolpyruvate => Pyruvate. ATP + Pyruvate <=> ADP + Phosphoenolpyruvate (R00200, EC 2.7.1.40). Catalysed by pyruvate kinase: EFAU085_01045.

Reaction sequence 2:
1. L-Glutamate => L-Glutamyl 5-phosphate. ATP + L-Glutamate <=> ADP + L-Glutamyl 5-phosphate (R00239, EC 2.7.2.11). Catalysed by glutamate 5-kinase: proB (EFAU085_02747).
2. L-Glutamyl 5-phosphate => L-Glutamate 5-semialdehyde. L-Glutamate 5-semialdehyde + Orthophosphate + NADP+ <=> L-Glutamyl 5-phosphate + NADPH + H+ (R03313, EC 1.2.1.41). Catalysed by glutamate-5-semialdehyde dehydrogenase: proA (EFAU085_02748).
3. L-Glutamate 5-semialdehyde => (S)-1-Pyrroline-5-carboxylate. L-Glutamate 5-semialdehyde <=> (S)-1-Pyrroline-5-carboxylate + H2O (R03314). Non-enzymatic.
4. (S)-1-Pyrroline-5-carboxylate => L-Proline. L-Proline + NADP+ <=> (S)-1-Pyrroline-5-carboxylate + NADPH + H+ (R01251, EC 1.5.1.2). Catalysed by pyrroline-5-carboxylate reductase: EFAU085_02725.

Reaction sequence 3:
1. L-Serine => O-Acetyl-L-serine. L-Serine + Acetyl-CoA <=> O-Acetyl-L-serine + CoA (R00586, EC 2.3.1.30). Catalysed by serine O-acetyltransferase: EFAU085_01990, EFAU085_02742.
2. O-Acetyl-L-serine + Hydrogen sulfide => L-Cysteine. O-Acetyl-L-serine + Hydrogen sulfide <=> L-Cysteine + Acetate (R00897, EC 2.5.1.47). Catalysed by cysteine synthase: cysM (EFAU085_00403), EFAU085_01339.

Reaction sequence 4 (genes listed for only part of it):
1. L-Aspartate => 4-Phospho-L-aspartate. ATP + L-Aspartate <=> ADP + 4-Phospho-L-aspartate (R00480, EC 2.7.2.4). Catalysed by aspartate kinase: EFAU085_00412.
2. 4-Phospho-L-aspartate => L-Aspartate 4-semialdehyde. L-Aspartate 4-semialdehyde + Orthophosphate + NADP+ <=> 4-Phospho-L-aspartate + NADPH + H+ (R02291, EC 1.2.1.11). Catalysed by aspartate-semialdehyde dehydrogenase: EFAU085_00411.
3. L-Aspartate 4-semialdehyde => (2S,4S)-4-Hydroxy-2,3,4,5-tetrahydrodipicolinate. L-Aspartate 4-semialdehyde + Pyruvate <=> (2S,4S)-4-Hydroxy-2,3,4,5-tetrahydrodipicolinate + H2O (R10147, EC 4.3.3.7). Catalysed by 4-hydroxy-tetrahydrodipicolinate synthase: EFAU085_00408.
4. (2S,4S)-4-Hydroxy-2,3,4,5-tetrahydrodipicolinate => 2,3,4,5-Tetrahydrodipicolinate. 2,3,4,5-Tetrahydrodipicolinate + NAD+ + H2O <=> (2S,4S)-4-Hydroxy-2,3,4,5-tetrahydrodipicolinate + NADH + H+ (R04198, EC 1.17.1.8). Catalysed by 4-hydroxy-tetrahydrodipicolinate reductase: EFAU085_00409. Alternatively: 2,3,4,5-Tetrahydrodipicolinate + NADP+ + H2O <=> (2S,4S)-4-Hydroxy-2,3,4,5-tetrahydrodipicolinate + NADPH + H+ (R04199, EC 1.17.1.8). Catalysed by 4-hydroxy-tetrahydrodipicolinate reductase: EFAU085_00409.
5. 2,3,4,5-Tetrahydrodipicolinate => N-Acetyl-L-2-amino-6-oxopimelate. 2,3,4,5-Tetrahydrodipicolinate + Acetyl-CoA + H2O <=> N-Acetyl-L-2-amino-6-oxopimelate + CoA (R04364, EC 2.3.1.89). Catalysed by tetrahydrodipicolinate N-acetyltransferase: EFAU085_00410.
6. N-Acetyl-L-2-amino-6-oxopimelate => N6-Acetyl-LL-2,6-diaminoheptanedioate. N6-Acetyl-LL-2,6-diaminoheptanedioate + 2-Oxoglutarate <=> N-Acetyl-L-2-amino-6-oxopimelate + L-Glutamate (R04467, EC 2.6.1.-). Catalysed by aminotransferase: EFAU085_00414.
7. N6-Acetyl-LL-2,6-diaminoheptanedioate => LL-2,6-Diaminoheptanedioate. Reaction R02733. No gene is listed for this step.
8. LL-2,6-Diaminoheptanedioate <=> meso-2,6-Diaminoheptanedioate (R02735, EC 5.1.1.7). Catalysed by diaminopimelate epimerase: EFAU085_00407.
9. meso-2,6-Diaminoheptanedioate => L-Lysine. meso-2,6-Diaminoheptanedioate <=> L-Lysine + CO2 (R00451, EC 4.1.1.20). Catalysed by diaminopimelate decarboxylase: EFAU085_00406.

Reaction sequence 5 (genes listed for only part of it):
1. Phosphoenolpyruvate + D-Erythrose 4-phosphate => 2-Dehydro-3-deoxy-D-arabino-heptonate 7-phosphate. Phosphoenolpyruvate + D-Erythrose 4-phosphate + H2O <=> 2-Dehydro-3-deoxy-D-arabino-heptonate 7-phosphate + Orthophosphate (R01826, EC 2.5.1.54). Catalysed by 3-deoxy-7-phosphoheptulonate synthase: EFAU085_01665.
2. 2-Dehydro-3-deoxy-D-arabino-heptonate 7-phosphate => 3-Dehydroquinate. 2-Dehydro-3-deoxy-D-arabino-heptonate 7-phosphate <=> 3-Dehydroquinate + Orthophosphate (R03083, EC 4.2.3.4). Catalysed by 3-dehydroquinate synthase: EFAU085_01664.
3. 3-Dehydroquinate => 3-Dehydroshikimate. 3-Dehydroquinate <=> 3-Dehydroshikimate + H2O (R03084, EC 4.2.1.10). Catalysed by 3-dehydroquinate dehydratase I: EFAU085_01810.
4. 3-Dehydroshikimate => Shikimate. Reaction R02413. No gene is listed for this step.
5. Shikimate => Shikimate 3-phosphate. ATP + Shikimate <=> ADP + Shikimate 3-phosphate (R02412, EC 2.7.1.71). Catalysed by shikimate kinase: EFAU085_01660.
6. Shikimate 3-phosphate => 5-O-(1-Carboxyvinyl)-3-phosphoshikimate. Phosphoenolpyruvate + Shikimate 3-phosphate <=> Orthophosphate + 5-O-(1-Carboxyvinyl)-3-phosphoshikimate (R03460, EC 2.5.1.19). Catalysed by 3-phosphoshikimate 1-carboxyvinyltransferase: aroA (EFAU085_01661).
7. 5-O-(1-Carboxyvinyl)-3-phosphoshikimate => Chorismate. 5-O-(1-Carboxyvinyl)-3-phosphoshikimate <=> Chorismate + Orthophosphate (R01714, EC 4.2.3.5). Catalysed by chorismate synthase: aroC (EFAU085_01663).

Reaction sequence 6 (genes listed for only part of it):
1. D-Fructose 6-phosphate + D-Glyceraldehyde 3-phosphate <=> D-Erythrose 4-phosphate + D-Xylulose 5-phosphate (R01067, EC 2.2.1.1). Catalysed by transketolase: tkt (EFAU085_01336).
2. D-Erythrose 4-phosphate + D-Fructose 6-phosphate <=> Sedoheptulose 7-phosphate + D-Glyceraldehyde 3-phosphate. Reaction R08575. No gene is listed for this step.
3. Sedoheptulose 7-phosphate + D-Glyceraldehyde 3-phosphate <=> D-Ribose 5-phosphate + D-Xylulose 5-phosphate (R01641, EC 2.2.1.1). Catalysed by transketolase: tkt.
4. D-Xylulose 5-phosphate <=> D-Ribulose 5-phosphate. D-Ribulose 5-phosphate <=> D-Xylulose 5-phosphate (R01529, EC 5.1.3.1). Catalysed by ribulose-phosphate 3-epimerase: EFAU085_02701.
5. D-Ribulose 5-phosphate <=> D-Ribose 5-phosphate. D-Ribose 5-phosphate <=> D-Ribulose 5-phosphate (R01056, EC 5.3.1.6). Catalysed by ribose 5-phosphate isomerase A: rpiA (EFAU085_00052).

Reaction sequence 7 (genes listed for only part of it):
1. L-Methionine => S-Adenosyl-L-methionine. Orthophosphate + Diphosphate + S-Adenosyl-L-methionine <=> ATP + L-Methionine + H2O (R00177, EC 2.5.1.6). Catalysed by S-adenosylmethionine synthetase: metK (EFAU085_02678).
2. S-Adenosyl-L-methionine => S-Adenosyl-L-homocysteine. Reaction R10404. No gene is listed for this step.
3. S-Adenosyl-L-homocysteine => S-Ribosyl-L-homocysteine. S-Adenosyl-L-homocysteine + H2O <=> S-Ribosyl-L-homocysteine + Adenine (R00194, EC 3.2.2.9). Catalysed by adenosylhomocysteine nucleosidase: EFAU085_00470.
4. S-Ribosyl-L-homocysteine => L-Homocysteine. S-Ribosyl-L-homocysteine <=> (S)-4,5-Dihydroxypentane-2,3-dione + L-Homocysteine (R01291, EC 4.4.1.21). Catalysed by S-ribosylhomocysteine lyase: luxS (EFAU085_00401).
5. L-Homocysteine => L-Cystathionine. Reaction R10305. No gene is listed for this step.
6. L-Cystathionine => L-Cysteine. Reaction R01001. No gene is listed for this step.

Reaction sequence 8 (genes listed for only part of it):
1. D-Ribulose 5-phosphate + Formaldehyde <=> D-arabino-Hex-3-ulose 6-phosphate. Reaction R05338. No gene is listed for this step.
2. D-arabino-Hex-3-ulose 6-phosphate <=> D-Fructose 6-phosphate. Reaction R05339. No gene is listed for this step.
3. D-Fructose 6-phosphate <=> D-Fructose 1,6-bisphosphate. ATP + D-Fructose 6-phosphate <=> ADP + D-Fructose 1,6-bisphosphate (R00756, EC 2.7.1.11). Catalysed by 6-phosphofructokinase 1: pfkA (EFAU085_01044).
4. D-Fructose 1,6-bisphosphate <=> D-Glyceraldehyde 3-phosphate. D-Fructose 1,6-bisphosphate <=> Glycerone phosphate + D-Glyceraldehyde 3-phosphate (R01068, EC 4.1.2.13). Catalysed by fructose-bisphosphate aldolase, class II: EFAU085_00294, fba (EFAU085_00643), EFAU085_00649.

Further reactions:
Pyruvate => (S)-2-Acetolactate. (S)-2-Acetolactate + CO2 <=> 2 Pyruvate (R00226, EC 2.2.1.6). Catalysed by acetolactate synthase I/II/III large subunit: EFAU085_01827.
3-Methyl-2-oxobutanoic acid <=> L-Valine. L-Valine + 2-Oxoglutarate <=> 3-Methyl-2-oxobutanoic acid + L-Glutamate (R01214, EC 2.6.1.42). Catalysed by branched-chain amino acid aminotransferase: ilvE (EFAU085_01318).
2-Oxobutanoate => (S)-2-Aceto-2-hydroxybutanoate. Pyruvate + 2-Oxobutanoate <=> (S)-2-Aceto-2-hydroxybutanoate + CO2 (R08648, EC 2.2.1.6). Catalysed by acetolactate synthase I/II/III large subunit: EFAU085_01827.
(S)-3-Methyl-2-oxopentanoic acid <=> L-Isoleucine. L-Isoleucine + 2-Oxoglutarate <=> (S)-3-Methyl-2-oxopentanoic acid + L-Glutamate (R02199, EC 2.6.1.42). Catalysed by branched-chain amino acid aminotransferase: ilvE.
N-Succinyl-LL-2,6-diaminoheptanedioate => LL-2,6-Diaminoheptanedioate. N-Succinyl-LL-2,6-diaminoheptanedioate + H2O <=> Succinate + LL-2,6-Diaminoheptanedioate (R02734, EC 3.5.1.18). Catalysed by succinyl-diaminopimelate desuccinylase: EFAU085_01124, EFAU085_02097.
L-Cystathionine => L-Homocysteine. L-Cystathionine + H2O <=> L-Homocysteine + Ammonia + Pyruvate (R01286, EC 4.4.1.13). Catalysed by cysteine-S-conjugate beta-lyase: metB (EFAU085_00402); cysteine-S-conjugate beta-lyase: EFAU085_02277.
Carbamoyl phosphate + L-Ornithine => L-Citrulline. Carbamoyl phosphate + L-Ornithine <=> Orthophosphate + L-Citrulline (R01398, EC 2.1.3.3). Catalysed by ornithine carbamoyltransferase: arcB (EFAU085_01761).
3-Phospho-D-glycerate <=> 3-Phosphonooxypyruvate. 3-Phospho-D-glycerate + NAD+ <=> 3-Phosphonooxypyruvate + NADH + H+ (R01513, EC 1.1.1.95). Catalysed by D-3-phosphoglycerate dehydrogenase / 2-oxoglutarate reductase: EFAU085_02402.
Prephenate => Phenylpyruvate. Prephenate <=> Phenylpyruvate + H2O + CO2 (R01373, EC 4.2.1.51). Catalysed by prephenate dehydratase: EFAU085_01659.
Prephenate => 3-(4-Hydroxyphenyl)pyruvate. Prephenate + NAD+ <=> 3-(4-Hydroxyphenyl)pyruvate + CO2 + NADH + H+ (R01728, EC 1.3.1.12). Catalysed by prephenate dehydrogenase: EFAU085_01662.
L-Arogenate => L-Phenylalanine. L-Arogenate <=> L-Phenylalanine + H2O + CO2 (R00691, EC 4.2.1.51). Catalysed by prephenate dehydratase: EFAU085_01659.
D-Ribose 5-phosphate => 5-Phospho-alpha-D-ribose 1-diphosphate. ATP + D-Ribose 5-phosphate <=> AMP + 5-Phospho-alpha-D-ribose 1-diphosphate (R01049, EC 2.7.6.1). Catalysed by ribose-phosphate pyrophosphokinase: prs2 (EFAU085_00475), prs1 (EFAU085_02717).
L-Histidinol phosphate => L-Histidinol. L-Histidinol phosphate + H2O <=> L-Histidinol + Orthophosphate (R03013, EC 3.1.3.15). Catalysed by histidinol-phosphatase (PHP family): EFAU085_p1046.
Pyruvate => Oxaloacetate. ATP + Pyruvate + HCO3- <=> ADP + Orthophosphate + Oxaloacetate (R00344, EC 6.4.1.1). Catalysed by pyruvate carboxylase: EFAU085_01262.
L-Aspartate => L-Asparagine. ATP + L-Aspartate + L-Glutamine + H2O <=> AMP + Diphosphate + L-Asparagine + L-Glutamate (R00578, EC 6.3.5.4). Catalysed by asparagine synthase (glutamine-hydrolysing): EFAU085_01786.
L-Glutamate => L-Glutamine. ATP + L-Glutamate + Ammonia <=> ADP + Orthophosphate + L-Glutamine (R00253, EC 6.3.1.2). Catalysed by glutamine synthetase: glnA (EFAU085_00640).
Glycine <=> L-Serine. 5,10-Methylenetetrahydrofolate + Glycine + H2O <=> Tetrahydrofolate + L-Serine (R00945, EC 2.1.2.1). Catalysed by glycine hydroxymethyltransferase: glyA (EFAU085_02363).
L-Serine => Pyruvate. L-Serine <=> Pyruvate + Ammonia (R00220, EC 4.3.1.17). Catalysed by L-serine dehydratase: EFAU085_02533, EFAU085_02534.
2-Oxoglutarate <=> L-Glutamate. L-Alanine + 2-Oxoglutarate <=> Pyruvate + L-Glutamate (R00258, EC 2.6.1.2). Catalysed by alanine-synthesizing transaminase: alaT (EFAU085_01205).
(S)-1-Pyrroline-5-carboxylate => L-Proline. L-Proline + NAD+ <=> (S)-1-Pyrroline-5-carboxylate + NADH + H+ (R01248, EC 1.5.1.2). Catalysed by pyrroline-5-carboxylate reductase: EFAU085_02725.
O-Phospho-L-serine => L-Cysteine. O-Phospho-L-serine + Hydrogen sulfide <=> L-Cysteine + Orthophosphate (R07274, EC 2.5.1.47). Catalysed by cysteine synthase: cysM, EFAU085_01339.
L-Leucine <=> 4-Methyl-2-oxopentanoate. L-Leucine + 2-Oxoglutarate <=> 4-Methyl-2-oxopentanoate + L-Glutamate (R01090, EC 2.6.1.42). Catalysed by branched-chain amino acid aminotransferase: ilvE.

The pathway described above: Biosynthesis of amino acids - Enterococcus faecium Aus0085
KEGG pathway efau01230
Class: Pathway map

This map presents a modular architecture of the biosynthesis pathways of twenty amino acids, which may be viewed as consisting of the core part and its extensions. The core part is the KEGG module for conversion of three-carbon compounds from glyceraldehyde-3P to pyruvate, together with the pathways around serine and glycine. This KEGG module is the most conserved one in the KEGG MODULE database and is found in almost all the completely sequenced genomes. The extensions are the pathways containing the reaction modules RM001, RM033, RM032, and RM002 for biosynthesis of branched-chain amino acids (left) and basic amino acids (bottom), and the pathways for biosynthesis of histidine and aromatic amino acids (top right). It is interesting to note that the so-called essential amino acids that cannot be synthesized in human and other organisms generally appear in these extensions. Furthermore, the bottom extension of basic amino acids appears to be most divergent containing multiple pathways for lysine biosynthesis and multiple gene sets for arginine biosynthesis.

Modules complete in this genome:
Cysteine biosynthesis, serine => cysteine (M00021)
Glycolysis, core module involving three-carbon compounds (M00002)
PRPP biosynthesis, ribose-5P => PRPP (M00005)
Proline biosynthesis, glutamate => proline (M00015)
